AGORA2 Salmonella enterica subsp enterica serovar Typhimurium str 14028S: Pyruvate metabolism
Organism: Salmonella enterica subsp enterica serovar Typhimurium str 14028S
34 reactions and 67 genes.

1. S-(2-Hydroxyacyl)glutathione hydrolase (2HAGH)
   H2O + S-(2-Hydroxyacyl)glutathione <=> 2-Hydroxy carboxylate + Reduced glutathione  (cytosol)
   Genes: WP_000286122.1

2. Lactoylglutathione Lyase (LGTHL), EC 4.4.1.5
   Reduced glutathione + methylglyoxal => (R)-S-lactoylglutathionate(1-)  (cytosol)
   Genes: STM14_RS08030 or WP_001237787.1

3. Hydroxyacylglutathione Hydrolase (GLYOX), EC 3.1.2.6
   H2O + (R)-S-lactoylglutathionate(1-) => Reduced glutathione + H+ + D-lactate  (cytosol)
   Genes: (WP_001052775.1 or STM14_RS01890) or WP_000286122.1

4. D-Lactate dehydrogenase irreversible (D_LACD), EC 1.1.2.4, 1.1.2.5
   2 Ferricytochrome c + D-lactate => 2 Ferrocytochrome C + 2 H+ + Pyruvate  (cytosol)
   Genes: STM14_RS09105 or WP_000095232.1 or STM14_RS12045

5. 2-aceto-2-hydroxybutanoate synthase (ACHBS), EC 2.2.1.6
   2-Oxobutanoate + H+ + Pyruvate => (S)-2-Aceto-2-hydroxybutanoate + CO2  (cytosol)
   Genes: WP_000168439.1

6. acetylenedicarboxylate carboxy-lyase (pyruvate-forming) (ACTLDCCL)
   Acetylenedicarboxylate + H2O + H+ <=> CO2 + Pyruvate  (cytosol)
   Genes: WP_001173255.1

7. D-Lactate Dehydrogenase (LDH_D), EC 1.1.1.28
   D-lactate + NAD+ <=> H+ + NADH + Pyruvate  (cytosol)
   Genes: (STM14_RS12045 or WP_000095232.1 or STM14_RS09105) or (STM14_RS09105 or WP_000095232.1 or STM14_RS12045)

8. pyruvate formate lyase (PFL), EC 2.3.1.54
   CoA + Pyruvate => Acetyl-CoA + Formate  (cytosol)
   Genes: (STM14_RS05315 or STM14_RS04850 or STM14_RS17280 or STM14_RS21635) or (STM14_RS21640 or STM14_RS04855 or STM14_RS05300)

9. acetaldehyde dehydrogenase (acetylating) (ACALD), EC 1.2.1.10
   Acetaldehyde + CoA + NAD+ <=> Acetyl-CoA + H+ + NADH  (cytosol)
   Genes: STM14_RS09640 or STM14_RS13550

10. Acetyl-CoA:carbon-dioxide ligase (ADP-forming) (ACCOACL), EC 6.4.1.2
   Acetyl-CoA + Carboxybiotin-carboxyl-carrier protein => Holocarboxylase (biotin covalent bound to Lys residue of apoC) + Malonyl-CoA  (cytosol)
   Genes: STM14_RS01745 and STM14_RS13045

11. Pyruvate-flavodoxin oxidoreductase (EC 1.2.7.-) (POR4), EC 1.2.7.1
   Acetyl-CoA + CO2 + Reduced ferredoxin <=> CoA + Oxidized ferredoxin + H+ + Pyruvate  (cytosol)
   Genes: STM14_RS09125

12. pyruvate oxidase (POX), EC 1.2.2.2
   H2O + Pyruvate + Ubiquinone-8 => Acetate + CO2 + Ubiquinol-8  (cytosol)
   Genes: STM14_RS05125

13. acetate kinase (ACKr), EC 2.7.2.1
   Acetate + ATP <=> Acetyl phosphate + ADP  (cytosol)
   Genes: (WP_000095689.1 or STM14_RS12895 or STM14_RS17285) or (WP_001001853.1 or STM14_RS17285 or WP_000120647.1)

14. acylphosphatase (2) (ACYP_2), EC 3.6.1.7
   Acetyl phosphate + H2O => Acetate + H+ + phosphate  (cytosol)
   Genes: STM14_RS05905

15. Pyrophosphate:acetate phosphotransferase (PPIACPT)
   Acetate + Diphosphate => Acetyl phosphate + phosphate  (cytosol)
   Genes: STM14_RS23405 or WP_000428751.1 or STM14_RS03270 or WP_000855337.1

16. phosphotransacetylase (PTAr), EC 2.3.1.8
   Acetyl-CoA + phosphate <=> Acetyl phosphate + CoA  (cytosol)
   Genes: WP_000086692.1 or STM14_RS12900

17. pyruvate decarboxylase (PYRDC), EC 4.1.1.1
   H+ + Pyruvate => Acetaldehyde + CO2  (cytosol)
   Genes: STM14_RS13250 or STM14_RS13250

18. pyruvate oxidase (PYROX), EC 1.2.3.3
   H+ + O2 + phosphate + Pyruvate => Acetyl phosphate + CO2 + Hydrogen peroxide  (cytosol)
   Genes: WP_000815313.1

19. D-lactate dehydrogenase (LDH_D2), EC 1.1.2.4
   D-lactate + Ubiquinone-8 => Pyruvate + Ubiquinol-8  (cytosol)
   Genes: STM14_RS12045 or WP_000095232.1 or STM14_RS09105

20. L-Citramalyl-CoA hydro-lyase (3SCITMCOAHL)
   (3S)-citramalyl-CoA(5-) <=> H2O + itaconyl-CoA(5-)  (cytosol)
   Genes: STM14_RS20210

21. aldehyde dehydrogenase (aminoacetaldehyde, nad[c]) (AACGLYDH), EC 1.2.1.3
   Aminoacetaldehyde + H2O + NAD+ <=> Glycine + 2 H+ + NADH  (cytosol)
   Genes: STM14_RS16710 or WP_000153505.1 or WP_001097680.1 or WP_000183985.1

22. (R)-Acetoin racemase (ACTNR)
   (R)-Acetoin <=> (S)-Acetoin  (cytosol)
   Genes: WP_000816284.1 or WP_000600616.1 or STM14_RS21465 or STM14_RS18480

23. 2-Oxogluterate synthase (AKGS), EC 1.2.4.2, 1.8.1.4, 2.3.1.61
   CO2 + NADH + Succinyl-CoA => 2-Oxoglutarate + CoA + NAD+  (cytosol)
   Genes: STM14_RS04295 or STM14_RS04300 or WP_000972957.1

24. alcohol dehydrogenase (glycerol) (ALCD19), EC 1.1.1.1
   D-Glyceraldehyde + H+ + NADH <=> Glycerol + NAD+  (cytosol)
   Genes: STM14_RS08705 or WP_001058724.1 or STM14_RS23505 or WP_000864924.1 or WP_000152563.1 or STM14_RS09640

25. 2-Hydroxyethylenedicarboxylate hydro-lyase (HEDCHL)
   enol-Oxaloacetate <=> Acetylenedicarboxylate + H2O  (cytosol)
   Genes: WP_001173255.1

26. Lactaldehyde Dehydrogenase (LCADi), EC 1.2.1.22
   H2O + (S)-lactaldehyde + NAD+ => 2 H+ + L-lactate + NADH  (cytosol)
   Genes: STM14_RS19470 or STM14_RS21285

27. S lactate acetaldehyde lyase formate forming (LACL)
   L-lactate => Acetaldehyde + Formate  (cytosol)
   Genes: STM14_RS23925

28. L-Lactate dehydrogenase, irreversible (L_LACD)
   2 Ferricytochrome c + L-lactate => 2 Ferrocytochrome C + 2 H+ + Pyruvate  (cytosol)
   Genes: STM14_RS19540

29. L-Lactate dehydrogenase (ubiquinone) (L_LACD2), EC 1.1.2.3
   L-lactate + Ubiquinone-8 => Pyruvate + Ubiquinol-8  (cytosol)
   Genes: STM14_RS19540

30. L-Lactate dehydrogenase (menaquinone) (L_LACD3), EC 1.1.2.3
   L-lactate + Menaquinone 8 => Menaquinol 8 + Pyruvate  (cytosol)
   Genes: STM14_RS19540

31. Lactaldehyde reductase (glycolaldehyde) (LCAR2)
   glycolaldehyde + H+ + NADH <=> 1,2-Ethanediol + NAD+  (cytosol)
   Genes: WP_000009249.1 or STM14_RS15905 or WP_000013565.1

32. Malic Enzyme (NADP) (ME2), EC 1.1.1.40
   L-malate + NADP+ => CO2 + NADPH + Pyruvate  (cytosol)
   Genes: WP_000344297.1 or STM14_RS13595

33. Methylglyoxal Synthase (MGSA), EC 4.2.3.3
   Dihydroxyacetone phosphate => methylglyoxal + phosphate  (cytosol)
   Genes: WP_000424187.1 or STM14_RS05870

34. phosphoenolpyruvate carboxylase (PPC), EC 4.1.1.31
   CO2 + H2O + Phosphoenolpyruvate => H+ + Oxaloacetate + phosphate  (cytosol)
   Genes: STM14_RS21660 or WP_001005548.1